Opt83333_1.gapfilled (migp11/consistency-analysis): Threonine and Homoserine Biosynthesis
Organism: an organism or community that the file does not name
5 reactions and 5 genes.

reaction | equation | compartment | EC | gene rule | PMID
rxn01301: L-Homoserine:NAD+ oxidoreductase | L-Homoserine + NAD <=> H+ + NADH + L-Aspartate4-semialdehyde | cytosol | 1.1.1.3 | peg.2 and peg.3859 | -
rxn00337: ATP:L-aspartate 4-phosphotransferase | L-Aspartate + ATP + H+ => ADP + 4-Phospho-L-aspartate | cytosol | 2.7.2.4 | peg.2 and peg.3859 | -
rxn01643: L-Aspartate-4-semialdehyde:NADP+ oxidoreductase (phosphorylating) | NADPH + 4-Phospho-L-aspartate => L-Aspartate4-semialdehyde + Phosphate + NADP | cytosol | 1.2.1.11 | peg.3367 | -
rxn01069: O-Phospho-L-homoserine phospho-lyase (adding water) | O-Phospho-L-homoserine + H2O => Phosphate + L-Threonine + H+ | cytosol | 4.2.3.1, 4.2.99.2 | peg.4 | -
rxn02339: 4-Hydroxy-L-glutamate:2-oxoglutarate aminotransferase | 2-Oxoglutarate + 4-Hydroxy-L-glutamate => DL-Glutaminic acid + 4-Hydroxy-2-oxoglutarate | cytosol | 2.6.1.23 | peg.913 | -